Path2Models BMID000000142597: Pentose phosphate pathway
Organism: Escherichia coli O104:H4 (strain 2009EL-2071)
29 reactions and 32 genes.
The model assigns no subsystems; reactions are grouped by the KEGG pathway of their KEGG reaction, so a group may be only a fragment of its pathway. Arrows are two-way because the pipeline did not curate directions.

reaction | equation | compartment | EC | gene rule | PMID
D-fructose-1,6-bisphosphate D-glyceraldehyde-3-phosphate-lyase (glycerone-phosphate-forming) | D-fructofuranose 1,6-bisphosphate(4-) ⇌ D-glyceraldehyde 3-phosphate + glycerone phosphate | intracellular | 4.1.2.13 | O3O_16660 or O3O_20805 | -
2-dehydro-3-deoxy-D-gluconate-6-phosphate D-glyceraldehyde-3-phosphate-lyase | pyruvate + D-glyceraldehyde 3-phosphate ⇌ 2-dehydro-3-deoxy-6-phosphonato-D-gluconate(3-) | intracellular | 4.1.2.-, 4.1.2.14 | O3O_14940 | -
ATP:2-dehydro-3-deoxy-D-gluconate 6-phosphotransferase | H(+) + 2-dehydro-3-deoxy-6-phosphonato-D-gluconate(3-) + ADP ⇌ ATP + 2-dehydro-3-deoxy-D-gluconate | intracellular | 2.7.1.45 | O3O_24405 | -
6-Phospho-D-gluconate hydro-lyase(2-dehydro-3-deoxy-6-phospho-D-gluconate-forming) | H2O + 2-dehydro-3-deoxy-6-phosphonato-D-gluconate(3-) ⇌ 6-phosphonatooxy-D-gluconate | intracellular | 4.2.1.12 | O3O_14945 | -
6-phospho-D-gluconate:NADP+ 2-oxidoreductase (decarboxylating) | CO(2) + D-ribulose 5-phosphate(2-) + NADPH ⇌ 6-phosphonatooxy-D-gluconate + NADP(+) | intracellular | 1.1.1.-, 1.1.1.44 | O3O_16350 | -
6-Phospho-D-glucono-1,5-lactone lactonohydrolase | H2O + 6-O-phosphono-D-glucono-1,5-lactone ⇌ H(+) + 6-phosphonatooxy-D-gluconate | intracellular | 3.1.1.31 | O3O_07455 | -
ATP:D-Gluconate 6-phosphotransferase | H(+) + 6-phosphonatooxy-D-gluconate + ADP ⇌ ATP + D-gluconate | intracellular | 2.7.1.12 | O3O_03095 or O3O_23780 | -
D-gluconate:NADP+ 2-oxidoreductase | H(+) + 2-dehydro-D-gluconate + NADPH ⇌ D-gluconate + NADP(+) | intracellular | 1.1.1.215 | O3O_24580 | -
D-Gluconate:(acceptor) 2-oxidoreductase | H(+) + D-gluconate + FAD ⇌ H(+) + FADH2 + 2-dehydro-D-gluconate | intracellular | 1.1.99.3 | O3O_24580 | -
D-glucose-6-phosphate:NADP+ 1-oxidoreductase | H(+) + 6-O-phosphono-D-glucono-1,5-lactone + NADPH ⇌ NADP(+) + beta-D-glucose 6-phosphate(2-) | intracellular | 1.1.1.49 | O3O_14950 | -
alpha-D-Glucose 6-phosphate ketol-isomerase | alpha-D-glucose 6-phosphate(2-) ⇌ beta-D-glucose 6-phosphate(2-) | intracellular | 5.1.3.15, 5.3.1.9 | O3O_01605 or O3O_14565 | -
2-deoxy-D-ribose-5-phosphate acetaldehyde-lyase (D-glyceraldehyde-3-phosphate-forming) | D-glyceraldehyde 3-phosphate + acetaldehyde ⇌ 2-deoxy-D-ribofuranose 5-phosphate(2-) | intracellular | 4.1.2.4 | O3O_03740 | -
R02750 | H(+) + 2-deoxy-D-ribofuranose 5-phosphate(2-) + ADP ⇌ ATP + Deoxyribose | intracellular | 2.7.1.15 | O3O_00280 or O3O_03240 | -
2-deoxy-D-ribose 1-phosphate 1,5-phosphomutase | 2-deoxy-alpha-D-ribose 1-phosphate(2-) ⇌ 2-deoxy-D-ribofuranose 5-phosphate(2-) | intracellular | 5.4.2.7 | O3O_03750 | -
Sedoheptulose-7-phosphate:D-glyceraldehyde-3-phosphate glycolaldehyde transferase | sedoheptulose 7-phosphate(2-) + D-glyceraldehyde 3-phosphate ⇌ D-xylulose 5-phosphate(2-) + D-ribose 5-phosphate | intracellular | 2.2.1.1 | O3O_18525 or O3O_20875 | -
ATP:D-ribose-5-phosphate diphosphotransferase | H(+) + AMP + 5-phosphoribosyl diphosphate ⇌ ATP + D-ribose 5-phosphate | intracellular | 2.7.6.1 | O3O_11000 | -
D-Ribose 1,5-phosphomutase | alpha-D-ribose 1-phosphate(2-) ⇌ D-ribose 5-phosphate | intracellular | 5.4.2.2, 5.4.2.7 | O3O_03750 or O3O_07100 | -
ATP:D-ribose 5-phosphotransferase | H(+) + ADP + D-ribose 5-phosphate ⇌ ATP + beta-D-ribose | intracellular | 2.7.1.15 | O3O_00280 or O3O_03240 | -
D-ribose-5-phosphate aldose-ketose-isomerase | D-ribulose 5-phosphate(2-) ⇌ D-ribose 5-phosphate | intracellular | 5.3.1.20, 5.3.1.6 | O3O_01935 or O3O_20750 | -
D-Ribulose-5-phosphate 3-epimerase | D-xylulose 5-phosphate(2-) ⇌ D-ribulose 5-phosphate(2-) | intracellular | 5.1.3.1 | O3O_23510 | -
D-Fructose 6-phosphate:D-glyceraldehyde-3-phosphate glycolaldehyde transferase | D-xylulose 5-phosphate(2-) + D-erythrose 4-phosphate(2-) ⇌ D-glyceraldehyde 3-phosphate + beta-D-fructofuranose 6-phosphate(2-) | intracellular | 2.2.1.1 | O3O_18525 or O3O_20875 | -
sedoheptulose-7-phosphate:D-glyceraldehyde-3-phosphate glyceronetransferase | D-erythrose 4-phosphate(2-) + beta-D-fructofuranose 6-phosphate(2-) ⇌ sedoheptulose 7-phosphate(2-) + D-glyceraldehyde 3-phosphate | intracellular | 2.2.1.2 | O3O_03880 or O3O_18520 | -
ATP:D-fructose-6-phosphate 1-phosphotransferase | H(+) + D-fructofuranose 1,6-bisphosphate(4-) + ADP ⇌ ATP + beta-D-fructofuranose 6-phosphate(2-) | intracellular | 2.7.1.11 | O3O_01055 or O3O_14265 or O3O_01100 or O3O_02905 | -
D-Fructose-1,6-bisphosphate 1-phosphohydrolase | H2O + D-fructofuranose 1,6-bisphosphate(4-) ⇌ beta-D-fructofuranose 6-phosphate(2-) + phosphate | intracellular | 3.1.3.11 | O3O_01100 or O3O_02905 or O3O_01055 or O3O_14265 | -
alpha-D-Glucose 6-phosphate ketol-isomerase | beta-D-fructofuranose 6-phosphate(2-) ⇌ alpha-D-glucose 6-phosphate(2-) | intracellular | 5.3.1.9 | O3O_01605 | -
ADP:D-fructose-6-phosphate 1-phosphotransferase | H(+) + AMP + D-fructofuranose 1,6-bisphosphate(4-) ⇌ ADP + beta-D-fructofuranose 6-phosphate(2-) | intracellular | 2.7.1.146 | O3O_01055 or O3O_01100 or O3O_02905 or O3O_14265 | -
ATP:ribose-1,5-bisphosphate phosphotransferase | 5-phosphoribosyl diphosphate + ADP ⇌ ATP + alpha-D-ribose 1,5-bisphosphate | intracellular | 2.7.4.23 | O3O_01955 | -
D-glucose:ubiquinone oxidoreductase | D-glucono-1,5-lactone + Ubiquinol ⇌ D-glucopyranose + Ubiquinone | intracellular | 1.1.5.2 | O3O_04440 | -
D-glucose:acceptor 1-oxidoreductase | AH2 + D-glucono-1,5-lactone ⇌ D-glucopyranose + an oxidized electron acceptor | intracellular | 1.1.99.10, 1.1.99.35 | O3O_04440 | -

Genes: O3O_16660, O3O_20805, O3O_01055, O3O_14265, O3O_01100, O3O_02905, O3O_01605, O3O_14565, O3O_01955, O3O_14940, O3O_00280, O3O_03240, O3O_03750, O3O_03740, O3O_11000, O3O_07100, O3O_18525, O3O_20875, O3O_01935, O3O_20750, O3O_23510, O3O_16350, O3O_07455, O3O_14950, O3O_24405, O3O_14945, O3O_03095, O3O_23780, O3O_04440, O3O_03880, O3O_18520, O3O_24580